ixeh674 (xw685813-arch/ecixeh674): Glycine, serine and threonine metabolism
Organism: an organism or community that the file does not name
17 reactions and 19 genes.
The model file names no subsystems; reactions are grouped by the subsystem or pathway that their identifiers have in BiGG, VMH, KEGG or MetaCyc, so a group may be only a fragment of its pathway.

- ATP + L-Aspartate <=> ADP + 4-Phospho-L-aspartate in the cytosol. ATP:L-aspartate 4-phosphotransferase (EC 2.7.2.4), encoded by Ethha_2765.
- NADPH + H+ + 4-Phospho-L-aspartate => NADP + Phosphate + L-Aspartate4-semialdehyde in the cytosol. L-Aspartate-4-semialdehyde:NADP+ oxidoreductase (phosphorylating) (EC 1.2.1.11), encoded by Ethha_1424.
- NAD + L-Homoserine <=> NADH + H+ + L-Aspartate4-semialdehyde in the cytosol. L-Homoserine:NAD+ oxidoreductase (EC 1.1.1.3), encoded by Ethha_2767.
- NADP + L-Homoserine <=> NADPH + H+ + L-Aspartate4-semialdehyde in the cytosol. L-Homoserine:NADP+ oxidoreductase (EC 1.1.1.3), encoded by Ethha_2767.
- H2O + Cystathionine => NH3 + L-Cysteine + 2-Oxobutyrate in the cytosol. L-cystathionine cysteine-lyase (deaminating; 2-oxobutanoate-forming) (EC 4.4.1.1), encoded by Ethha_1724.
- ATP + L-Homoserine => ADP + H+ + O-Phospho-L-homoserine in the cytosol. ATP:L-homoserine O-phosphotransferase (EC 2.7.1.39), encoded by Ethha_2036 and Ethha_2766.
- H2O + O-Phospho-L-homoserine => Phosphate + L-Threonine in the cytosol. O-phospho-L-homoserine phosphate-lyase (adding water;L-threonine-forming) (EC 4.2.3.1, 4.2.99.2), encoded by Ethha_0435.
- L-Threonine => NH3 + 2-Oxobutyrate in the cytosol. L-threonine ammonia-lyase (2-oxobutanoate-forming) (EC 4.3.1.19), encoded by Ethha_2242.
- 2-Oxoglutarate + phosphoserine <=> L-Glutamate + 3-Phosphonooxypyruvate in the cytosol. 3-Phosphoserine:2-oxoglutarate aminotransferase (EC 2.6.1.52), encoded by Ethha_0032.
- NAD + 3-Phosphoglycerate <=> NADH + H+ + 3-Phosphonooxypyruvate in the cytosol. 3-Phospho-D-glycerate:NAD+ 2-oxidoreductase (EC 1.1.1.95), encoded by Ethha_0033 or Ethha_2251.
- H2O + Glycine + 5-10-Methylenetetrahydrofolate <=> L-Serine + Tetrahydrofolate in the cytosol. 5,10-Methylenetetrahydrofolate:glycine hydroxymethyltransferase (EC 2.1.2.1), encoded by Ethha_0447.
- L-Serine => NH3 + Pyruvate in the cytosol. L-serine ammonia-lyase (EC 4.3.1.19, 4.3.1.17), encoded by Ethha_2242.
- L-Serine + Indoleglycerol phosphate => H2O + L-Tryptophan + Glyceraldehyde3-phosphate in the cytosol. L-serine hydro-lyase [adding 1-C-(indol-3-yl)glycerol 3-phosphate; L-tryptophan and glyceraldehyde-3-phosphate-forming] (EC 4.2.1.20), encoded by Ethha_1325 and Ethha_1326.
- L-Serine + Homocysteine <=> H2O + (2R)-2-azaniumyl-4-{[(2R)-2-azaniumyl-2-carboxylatoethyl]sulfanyl}butanoate in the cytosol. L-serine hydro-lyase (adding homocysteine; L-cystathionine-forming) (EC 4.2.1.22), encoded by Ethha_1722.
- NAD + Choline <=> NADH + H+ + Betaine aldehyde in the cytosol. choline dehydrogenase (EC 1.1.1.1), encoded by (Ethha_1385 and Ethha_1164) or Ethha_0580.
- H2O + phosphoserine => Phosphate + L-Serine in the cytosol. L-O-Phosphoserine phosphohydrolase (EC 3.1.3.3), encoded by Ethha_2770.
- H2O + O2 + Glycine => NH3 + H2O2 + Glyoxalate in the cytosol. Aminoacetic acid:oxygen oxidoreductase (deaminating) (EC 1.4.3.19, 1.4.3.2, 1.4.3.3), no gene assigned.